One subsystem of agita_genomic (mishakula-group/Dechloromonas_agitata_GSM), a genome-scale metabolic model of an organism or community that the file does not name: 6 reactions and 5 genes.

1. hydrogen-carbonate:L-glutamine amido-ligase (ADP-forming, carbamate-phosphorylating), EC 6.3.5.5, 2.7.2.9
   H2O-c0 + 2 ATP-c0 + L-Glutamine-c0 + H2CO3-c0 -> Phosphate-c0 + 2 H+-c0 + 2 ADP-c0 + L-Glutamate-c0 + Carbamoylphosphate-c0  (cytosol)
   Genes: NZ_KI912532_1_33370_30170 and NZ_KI912532_1_34528_33422

2. carbamoyl-phosphate:L-aspartate carbamoyltransferase, EC 2.1.3.2
   Carbamoylphosphate-c0 + L-Aspartate-c0 <-> Phosphate-c0 + H+-c0 + N-Carbamoyl-L-aspartate-c0  (cytosol)

3. (S)-dihydroorotate amidohydrolase, EC 3.5.2.3
   H2O-c0 + S-Dihydroorotate-c0 <-> H+-c0 + N-Carbamoyl-L-aspartate-c0  (cytosol)
   Genes: NZ_KI912532_1_372079_371036

4. orotidine-5'-phosphate carboxy-lyase (UMP-forming), EC 4.1.1.23
   H+-c0 + Orotidylic acid-c0 -> CO2-c0 + UMP-c0  (cytosol)
   Genes: NZ_KI912532_1_1733913_1733104

5. Orotidine-5'-phosphate:diphosphate phospho-alpha-D-ribosyl-transferase, EC 2.4.2.10
   PRPP-c0 + Orotate-c0 -> PPi-c0 + H+-c0 + Orotidylic acid-c0  (cytosol)
   Genes: NZ_KI912532_1_761493_762110

6. R07641, EC 6.3.5.5, 2.7.2.9
   NH3-c0 + 2 ATP-c0 + H2CO3-c0 -> Phosphate-c0 + 2 H+-c0 + 2 ADP-c0 + Carbamoylphosphate-c0  (cytosol)
   Genes: NZ_KI912532_1_33370_30170 and NZ_KI912532_1_34528_33422

Subsystem: UMP biosynthesis III